Fatty acid elongation in Leadbetterella byssophila (strain DSM 17132 / KACC 11308 / 4M15)
Subsystem of Path2Models BMID000000141496, a genome-scale metabolic model of Leadbetterella byssophila (strain DSM 17132 / KACC 11308 / 4M15). It holds 14 reactions and 8 genes.
The model assigns no subsystems; reactions are grouped by the KEGG pathway of their KEGG reaction, so a group may be only a fragment of its pathway. Arrows are two-way because the pipeline did not curate directions.

- CoA + 3-oxohexanoyl-CoA <-> acetyl-CoA(4-) + butanoyl-CoA in the intracellular. butanoyl-CoA:acetyl-CoA C-butanoyltransferase (EC 2.3.1.155, 2.3.1.16, 2.3.1.9), encoded by Lbys_1761 or Lbys_3592 or Lbys_2828.
- CoA + 3-oxooctanoyl-CoA <-> acetyl-CoA(4-) + hexanoyl-CoA in the intracellular. Hexanoyl-CoA:acetyl-CoA C-acyltransferase (EC 2.3.1.155, 2.3.1.16, 2.3.1.9), encoded by Lbys_2828.
- CoA + 3-oxodecanoyl-CoA <-> acetyl-CoA(4-) + octanoyl-CoA(4-) in the intracellular. Octanoyl-CoA:acetyl-CoA C-acyltransferase (EC 2.3.1.155, 2.3.1.16, 2.3.1.9), encoded by Lbys_2828.
- CoA + 3-oxolauroyl-CoA <-> acetyl-CoA(4-) + decanoyl-CoA in the intracellular. Decanoyl-CoA:acetyl-CoA C-acyltransferase (EC 2.3.1.155, 2.3.1.16, 2.3.1.9), encoded by Lbys_2828.
- CoA + 3-oxotetradecanoyl-CoA <-> acetyl-CoA(4-) + lauroyl-CoA(4-) in the intracellular. Lauroyl-CoA:acetyl-CoA C-acyltransferase (EC 2.3.1.155, 2.3.1.16, 2.3.1.9), encoded by Lbys_2828.
- CoA + 3-oxopalmitoyl-CoA(4-) <-> acetyl-CoA(4-) + myristoyl-CoA(4-) in the intracellular. myristoyl-CoA:acetylCoA C-myristoyltransferase (EC 2.3.1.155, 2.3.1.16, 2.3.1.9), encoded by Lbys_2828.
- H(+) + NADH(2-) + 3-oxohexanoyl-CoA <-> (S)-3-hydroxyhexanoyl-CoA + NAD(+) in the intracellular. (S)-hydroxyhexanoyl-CoA:NAD+ oxidoreductase (EC 1.1.1.211, 1.1.1.35), encoded by Lbys_2827.
- H(+) + NADH(2-) + 3-oxooctanoyl-CoA <-> (S)-3-hydroxyoctanoyl-CoA + NAD(+) in the intracellular. (S)-hydroxyoctanoyl-CoA:NAD+ oxidoreductase (EC 1.1.1.211, 1.1.1.35), encoded by Lbys_2827.
- H(+) + NADH(2-) + 3-oxodecanoyl-CoA <-> (S)-3-hydroxydecanoyl-CoA + NAD(+) in the intracellular. (S)-hydroxydecanoyl-CoA:NAD+ oxidoreductase (EC 1.1.1.211, 1.1.1.35), encoded by Lbys_2827.
- H2O + trans-dec-2-enoyl-CoA <-> (S)-3-hydroxydecanoyl-CoA in the intracellular. (S)-Hydroxydecanoyl-CoA hydro-lyase (EC 4.2.1.17, 4.2.1.74), encoded by MetaCyc_GHFA_1672_MONOMER or MetaCyc_GHFA_3021_MONOMER.
- H(+) + NADH(2-) + 3-oxolauroyl-CoA <-> (S)-3-hydroxylauroyl-CoA + NAD(+) in the intracellular. (S)-3-hydroxydodecanoyl-CoA:NAD+ oxidoreductase (EC 1.1.1.211, 1.1.1.35), encoded by Lbys_2827.
- H(+) + NADH(2-) + 3-oxotetradecanoyl-CoA <-> (S)-3-hydroxytetradecanoyl-CoA + NAD(+) in the intracellular. (S)-3-Hydroxytetradecanoyl-CoA:NAD+ oxidoreductase (EC 1.1.1.211, 1.1.1.35), encoded by Lbys_2827.
- H(+) + NADH(2-) + 3-oxopalmitoyl-CoA(4-) <-> NAD(+) + (S)-3-hydroxypalmitoyl-CoA in the intracellular. (S)-3-Hydroxyhexadecanoyl-CoA:NAD+ oxidoreductase (EC 1.1.1.211, 1.1.1.35), encoded by Lbys_2827.
- H2O + palmitoyl-CoA <-> H(+) + palmitate + CoA in the intracellular. Palmitoyl-CoA hydrolase (EC 3.1.2.2, 3.1.2.22), encoded by Lbys_1205 or Lbys_2080.

Genes: Lbys_1761, Lbys_3592, Lbys_2828, Lbys_2827, Lbys_1205, Lbys_2080, MetaCyc_GHFA_1672_MONOMER, MetaCyc_GHFA_3021_MONOMER